One subsystem of AGORA2 Staphylococcus aureus M0944, a genome-scale metabolic model of Staphylococcus aureus M0944, version 2.01: 33 reactions and 26 genes.

1. (S)-2-methylbutanoyl-CoA:enzyme N6-(dihydrolipoyl)lysine S-(2-methylbutanoyl)transferase, EC 2.3.1.168
   2-methylbutanoyl-CoA(4-) + dihydrolipoamide ⇌ S-(2-Methylbutanoyl)-dihydrolipoamide + Coenzyme A  (cytosol)
   Genes: U3S_RS10310
   MetaNetX MNXR80058

2. 3-methylbutanoyl-CoA:enzyme N6-(dihydrolipoyl)lysine, EC 2.3.1.168
   dihydrolipoamide + Isovaleryl-CoA ⇌ S-(2-Methylbutanoyl)-dihydrolipoamide + Coenzyme A  (cytosol)
   Genes: U3S_RS10310
   MetaNetX MNXR80105

3. LPAMMBT2, EC 1.2.4.4
   2-Methyl-1-hydroxybutyl-TPP + lipoamide ⇌ S-(2-Methylbutanoyl)-dihydrolipoamide + Thiamine diphosphate  (cytosol)
   Genes: U3S_RS10320 and U3S_RS10315
   MetaNetX MNXR80309

4. Branched-chain alpha-keto acid dehydrogenase, E1 component, beta subunit (EC 1.2.4.4)
   3-methyl-2-oxobutanoate + proton + Thiamine diphosphate → 2-Methyl-1-hydroxypropyl-TPP + Carbon dioxide  (cytosol)
   Genes: U3S_RS10315 and U3S_RS10320
   MetaNetX MNXR75110

5. LPAMMPT, EC 1.2.4.4
   2-Methyl-1-hydroxypropyl-TPP + lipoamide ⇌ S-(2-Methylpropanoyl)-dihydrolipoamide + Thiamine diphosphate  (cytosol)
   Genes: U3S_RS10320 and U3S_RS10315
   MetaNetX MNXR80306

6. 2-methylpropanoyl-coa[c]:enzyme N6-(dihydrolipoyl)lysine, EC 2.3.1.168
   dihydrolipoamide + isobutyryl-CoA(4-) ⇌ S-(2-Methylpropanoyl)-dihydrolipoamide + Coenzyme A  (cytosol)
   Genes: U3S_RS10310
   MetaNetX MNXR79575

7. 3 methyl 2 oxopentanoate decarboxylase, EC 1.2.4.4
   3-methyl-2-oxopentanoate + proton + Thiamine diphosphate → 2-Methyl-1-hydroxybutyl-TPP + Carbon dioxide  (cytosol)
   Genes: U3S_RS10320 and U3S_RS10315
   MetaNetX MNXR80308

8. 4-methyl-2-oxopentanoate decarboxylase, EC 1.2.4.4
   4-methyl-2-oxopentanoate + proton + Thiamine diphosphate → 3-Methyl-1-hydroxybutyl-TPP + Carbon dioxide  (cytosol)
   Genes: U3S_RS10315 and U3S_RS10320
   MetaNetX MNXR75112

9. LPAMMBT, EC 1.2.4.4
   3-Methyl-1-hydroxybutyl-TPP + lipoamide ⇌ S-(3-Methylbutanoyl)-dihydrolipoamide + Thiamine diphosphate  (cytosol)
   Genes: U3S_RS10320 and U3S_RS10315
   MetaNetX MNXR80307

10. (S)-2-Aceto-2-hydroxybutanoate pyruvate-lyase (carboxylating), EC 2.2.1.6
   2-Oxobutanoate + Hydroxy ethyl Thiamin diphosphate ⇌ (S)-2-Aceto-2-hydroxybutanoate + Thiamine diphosphate  (cytosol)
   Genes: 1158703.3.1953_6.peg or 1158703.3.1954_7.peg
   MetaNetX MNXR79679

11. (S)-2-Aceto-2-hydroxybutanoate isomerase, EC 1.1.1.86, 5.4.99.3
   (S)-2-Aceto-2-hydroxybutanoate ⇌ (R)-3-Hydroxy-3-methyl-2-oxopentanoate  (cytosol)
   Genes: U3S_RS13565
   MetaNetX MNXR76597

12. (R)-2,3-Dihydroxy-3-methylpentanoate:NADP+ oxidoreductase, EC 1.1.1.86
   (R)-2,3-Dihydroxy-3-methylpentanoate + Nicotinamide adenine dinucleotide phosphate ⇌ (R)-3-Hydroxy-3-methyl-2-oxopentanoate + proton + Nicotinamide adenine dinucleotide phosphate - reduced  (cytosol)
   Genes: U3S_RS13565
   MetaNetX MNXR83171

13. ketol-acid reductoisomerase (2-Acetolactate), EC 1.1.1.86
   (S)-2-Aceto-2-hydroxybutanoate + proton + Nicotinamide adenine dinucleotide phosphate - reduced ⇌ (R)-2,3-Dihydroxy-3-methylpentanoate + Nicotinamide adenine dinucleotide phosphate  (cytosol)
   Genes: 1158703.3.1955.peg

14. Dihydroxy-acid dehydratase (2,3-dihydroxy-3-methylpentanoate), EC 4.2.1.9
   (R)-2,3-Dihydroxy-3-methylpentanoate → 3-methyl-2-oxopentanoate + Water  (cytosol)
   Genes: 1158703.3.1952.peg
   MetaNetX MNXR79704

15. Isoleucine Transaminase, EC 2.6.1.42
   2-Oxoglutarate + L-isoleucine ⇌ 3-methyl-2-oxopentanoate + L-glutamate  (cytosol)
   Genes: 1158703.3.435_18.peg
   Rhea 24804; KEGG R02199; MetaNetX MNXR96228

16. Leucine Transaminase, EC 2.6.1.42, 2.6.1.6, 2.6.1.67
   2-Oxoglutarate + L-leucine ⇌ 4-methyl-2-oxopentanoate + L-glutamate  (cytosol)
   Genes: 1158703.3.435_18.peg
   Rhea 18324; KEGG R01090; MetaNetX MNXR96229

17. Valine Transaminase, EC 2.6.1.42, 2.6.1.6
   2-Oxoglutarate + L-valine ⇌ 3-methyl-2-oxobutanoate + L-glutamate  (cytosol)
   Genes: 1158703.3.435_18.peg
   KEGG R01214; MetaNetX MNXR96230

18. 3-methyl-2-oxobutanoate synthase, EC 2.3.3.13, 4.1.3.12
   3-Carboxy-3-hydroxy-4-methylpentanoate + Coenzyme A + proton ⇌ 3-methyl-2-oxobutanoate + Acetyl-CoA + Water  (cytosol)
   Genes: 1158703.3.1956.peg
   MetaNetX MNXR3135

19. pyruvatethiamin diphosphate acetaldehydetransferase, EC 2.2.1.6
   proton + Pyruvate + Thiamine diphosphate → Carbon dioxide + Hydroxy ethyl Thiamin diphosphate  (cytosol)
   Genes: U3S_RS03545 or (U3S_RS13555 and U3S_RS13560) or U3S_RS14395 or (U3S_RS07730 and U3S_RS07725)
   MetaNetX MNXR73600

20. 2-Acetolactate pyruvate-lyase (carboxylating), EC 2.2.1.6
   (S)-2-Acetolactate + Thiamine diphosphate ⇌ Hydroxy ethyl Thiamin diphosphate + Pyruvate  (cytosol)
   Genes: 1158703.3.1953_6.peg or 1158703.3.1954_7.peg
   MetaNetX MNXR70454

21. Lipoamide synthase, EC 1.2.4.1
   S-Acetyldihydrolipoamide + Thiamine diphosphate → Hydroxy ethyl Thiamin diphosphate + lipoamide  (cytosol)
   Genes: U3S_RS07730 and U3S_RS07725
   MetaNetX MNXR79609

22. (S)-2-methylbutanoyl-CoA:oxygen 2,3-oxidoreductase, EC 1.3.8.1
   2 2-methylbutanoyl-CoA(4-) + O2 → 2 2-methylcrotonoyl-CoA(4-) + 2 Water  (cytosol)
   Genes: U3S_RS14785 or U3S_RS03480
   MetaNetX MNXR79601

23. dihydroxy-acid dehydratase (2,3-dihydroxy-3-methylbutanoate), EC 4.2.1.9
   (R)-2,3-Dihydroxy-3-methylbutanoate → 3-methyl-2-oxobutanoate + Water  (cytosol)
   Genes: 1158703.3.1952.peg
   MetaNetX MNXR68691

24. 3 hydroxyisobutyrate dehydrogenase, EC 1.1.1.31
   3-hydroxy-2-methylpropanoate + Nicotinamide adenine dinucleotide → 2-methyl-3-oxopropanoate + proton + Nicotinamide adenine dinucleotide - reduced  (cytosol)
   Genes: U3S_RS15110 or U3S_RS03775
   MetaNetX MNXR2960

25. (2R,3S)-3-methylmalate:NAD+ oxidoreductase
   D-erythro-3-Methylmalate + Nicotinamide adenine dinucleotide → 2-Oxobutanoate + Carbon dioxide + Nicotinamide adenine dinucleotide - reduced  (cytosol)
   Genes: 1158703.3.1957.peg

26. 3-isopropylmalate dehydrogenase (EC 1.1.1.85)
   3-Carboxy-2-hydroxy-4-methylpentanoate + Nicotinamide adenine dinucleotide ⇌ 3-Carboxy-4-methyl-2-oxopentanoate + proton + Nicotinamide adenine dinucleotide - reduced  (cytosol)
   Genes: 1158703.3.1957.peg
   MetaNetX MNXR3132

27. 2-Oxo-4-methyl-3-carboxypentanoate decarboxylation, EC 1.1.1.85
   3-Carboxy-4-methyl-2-oxopentanoate + proton → 4-methyl-2-oxopentanoate + Carbon dioxide  (cytosol)
   MetaNetX MNXR3962

28. 3-isopropylmalate dehydratase, EC 4.2.1.33
   3-Carboxy-2-hydroxy-4-methylpentanoate ⇌ 2-Isopropylmaleate + Water  (cytosol)
   Genes: 1158703.3.1958_15.peg or 1158703.3.1959_16.peg
   MetaNetX MNXR3134

29. 2-isopropylmalate hydratase, EC 4.2.1.33
   2-Isopropylmaleate + Water ⇌ 3-Carboxy-3-hydroxy-4-methylpentanoate  (cytosol)
   Genes: 1158703.3.1958_15.peg or 1158703.3.1959_16.peg
   MetaNetX MNXR3133

30. ketol-acid reductoisomerase (2,3-dihydroxy-3-methylbutanoate), EC 1.1.1.86
   (R)-2,3-Dihydroxy-3-methylbutanoate + Nicotinamide adenine dinucleotide phosphate ⇌ (S)-2-Acetolactate + proton + Nicotinamide adenine dinucleotide phosphate - reduced  (cytosol)
   Genes: 1158703.3.1955.peg
   MetaNetX MNXR69294

31. (S)-2-Acetolactate isomerase, EC 5.4.99.3, 1.1.1.86
   (S)-2-Acetolactate ⇌ 2-Oxo-3-hydroxyisovalerate  (cytosol)
   Genes: 1158703.3.1955.peg
   MetaNetX MNXR74397

32. ketol-acid reductoisomerase (2,3-dihydroxy-3-methylbutanoate), EC 1.1.1.86
   (R)-2,3-Dihydroxy-3-methylbutanoate + Nicotinamide adenine dinucleotide phosphate ⇌ 2-Oxo-3-hydroxyisovalerate + proton + Nicotinamide adenine dinucleotide phosphate - reduced  (cytosol)
   Genes: 1158703.3.1955.peg
   MetaNetX MNXR74267

33. 2-Methylacetyl-CoA thiolase, EC 2.3.1.16
   2-methylacetoacetyl-CoA(4-) + Coenzyme A → Acetyl-CoA + Propanoyl-CoA  (cytosol)
   Genes: U3S_RS05500 or U3S_RS04405 or U3S_RS03770
   MetaNetX MNXR342

Genes: U3S_RS13565, U3S_RS10310, U3S_RS10315, U3S_RS10320, 1158703.3.1956.peg, 1158703.3.1953_6.peg, 1158703.3.1954_7.peg, U3S_RS03545, U3S_RS13555, U3S_RS13560, U3S_RS14395, U3S_RS07730, U3S_RS07725, U3S_RS14785, U3S_RS03480, 1158703.3.1955.peg, 1158703.3.1952.peg, U3S_RS15110, U3S_RS03775, 1158703.3.435_18.peg, 1158703.3.1957.peg, 1158703.3.1958_15.peg, 1158703.3.1959_16.peg, U3S_RS05500, U3S_RS04405, U3S_RS03770

Subsystem: Valine, leucine, and isoleucine metabolism